# Biotin metabolism - Helicobacter pylori oki898
KEGG pathway hpyj00780
Organism: Helicobacter pylori oki898 (Prokaryotes > Bacteria > Campylobacterota > Helicobacter)
The steps and any description are KEGG's general ones. This genome's genes are matched to them by orthology.
Only part of this genome's gene assignments is listed here.
Class: Metabolism > Metabolism of cofactors and vitamins

Biotin biosynthesis, pimeloyl-ACP/CoA => biotin (module M00123, complete in this genome)
1) Pimeloyl-[acyl-carrier protein] => 8-Amino-7-oxononanoate. Pimeloyl-[acyl-carrier protein] + L-Alanine <=> 8-Amino-7-oxononanoate + Acyl-carrier protein + CO2 (R10124, EC 2.3.1.47). Catalysed by 8-amino-7-oxononanoate synthase: HPOKI898_04015.
2) New starting compound: Pimeloyl-CoA => 8-Amino-7-oxononanoate. Pimeloyl-CoA + L-Alanine <=> 8-Amino-7-oxononanoate + CoA + CO2 (R03210, EC 2.3.1.47). Catalysed by 8-amino-7-oxononanoate synthase: HPOKI898_04015.
3) 8-Amino-7-oxononanoate => 7,8-Diaminononanoate. S-Adenosyl-L-methionine + 8-Amino-7-oxononanoate <=> S-Adenosyl-4-methylthio-2-oxobutanoate + 7,8-Diaminononanoate (R03231, EC 2.6.1.62). Catalysed by adenosylmethionine---8-amino-7-oxononanoate aminotransferase: HPOKI898_05110.
4) 7,8-Diaminononanoate => Dethiobiotin. ATP + 7,8-Diaminononanoate + CO2 <=> ADP + Orthophosphate + Dethiobiotin (R03182, EC 6.3.3.3). Catalysed by dethiobiotin synthetase: HPOKI898_00185.
5) Dethiobiotin => Biotin. Dethiobiotin + Sulfur donor + 2 S-Adenosyl-L-methionine + 2 e- + 2 H+ <=> Biotin + 2 L-Methionine + 2 5'-Deoxyadenosine (R01078, EC 2.8.1.6). Catalysed by biotin synthase: HPOKI898_00365.

Pimeloyl-ACP biosynthesis, BioC-BioH pathway, malonyl-ACP => pimeloyl-ACP (module M00572, partly present)
1) Malonyl-[acyl-carrier protein] => Malonyl-[acp] methyl ester. S-Adenosyl-L-methionine + Malonyl-[acyl-carrier protein] <=> S-Adenosyl-L-homocysteine + Malonyl-[acp] methyl ester (R09543, EC 2.1.1.197). Catalysed by malonyl-CoA O-methyltransferase: HPOKI898_06665.
2) Malonyl-[acp] methyl ester => 3-Ketoglutaryl-[acp] methyl ester. Malonyl-[acp] methyl ester + Malonyl-[acyl-carrier protein] <=> 3-Ketoglutaryl-[acp] methyl ester + CO2 + Acyl-carrier protein (R10115, EC 2.3.1.179). Catalysed by 3-oxoacyl-[acyl-carrier-protein] synthase II: HPOKI898_04230.
3) 3-Ketoglutaryl-[acp] methyl ester => 3-Hydroxyglutaryl-[acp] methyl ester. 3-Ketoglutaryl-[acp] methyl ester + NADPH + H+ <=> 3-Hydroxyglutaryl-[acp] methyl ester + NADP+ (R10116, EC 1.1.1.100). Catalysed by 3-oxoacyl-[acyl-carrier protein] reductase: HPOKI898_04215.
4) 3-Hydroxyglutaryl-[acp] methyl ester => Enoylglutaryl-[acp] methyl ester. 3-Hydroxyglutaryl-[acp] methyl ester <=> Enoylglutaryl-[acp] methyl ester + H2O (R10117, EC 4.2.1.59). Catalysed by 3-hydroxyacyl-[acyl-carrier-protein] dehydratase: HPOKI898_00410.
5) Enoylglutaryl-[acp] methyl ester => Glutaryl-[acp] methyl ester. Enoylglutaryl-[acp] methyl ester + NADPH + H+ <=> Glutaryl-[acp] methyl ester + NADP+ (R10118, EC 1.3.1.10). Catalysed by enoyl-[acyl-carrier protein] reductase I: HPOKI898_01275.
6) Glutaryl-[acp] methyl ester => 3-Ketopimeloyl-[acp] methyl ester. Glutaryl-[acp] methyl ester + Malonyl-[acyl-carrier protein] <=> 3-Ketopimeloyl-[acp] methyl ester + CO2 + Acyl-carrier protein (R10119, EC 2.3.1.179). Catalysed by 3-oxoacyl-[acyl-carrier-protein] synthase II: HPOKI898_04230.
7) 3-Ketopimeloyl-[acp] methyl ester => 3-Hydroxypimeloyl-[acp] methyl ester. 3-Ketopimeloyl-[acp] methyl ester + NADPH + H+ <=> 3-Hydroxypimeloyl-[acp] methyl ester + NADP+ (R10120, EC 1.1.1.100). Catalysed by 3-oxoacyl-[acyl-carrier protein] reductase: HPOKI898_04215.
8) 3-Hydroxypimeloyl-[acp] methyl ester => Enoylpimeloyl-[acp] methyl ester. 3-Hydroxypimeloyl-[acp] methyl ester <=> Enoylpimeloyl-[acp] methyl ester + H2O (R10121, EC 4.2.1.59). Catalysed by 3-hydroxyacyl-[acyl-carrier-protein] dehydratase: HPOKI898_00410.
9) Enoylpimeloyl-[acp] methyl ester => Pimeloyl-[acyl-carrier protein] methyl ester. Enoylpimeloyl-[acp] methyl ester + NADPH + H+ <=> Pimeloyl-[acyl-carrier protein] methyl ester + NADP+ (R10122, EC 1.3.1.10). Catalysed by enoyl-[acyl-carrier protein] reductase I: HPOKI898_01275.
10) Pimeloyl-[acyl-carrier protein] methyl ester => Pimeloyl-[acyl-carrier protein]. Reaction R09725.

Further reactions
8-Amino-7-(carboxyamino)nonanoate => Dethiobiotin. 8-Amino-7-(carboxyamino)nonanoate + ATP <=> Dethiobiotin + ADP + Orthophosphate (R12934, EC 6.3.3.3). Catalysed by dethiobiotin synthetase: HPOKI898_00185.
Biotin => Biotinyl-5'-AMP. ATP + Biotin <=> Diphosphate + Biotinyl-5'-AMP (R01074, EC 6.3.4.15). Catalysed by BirA family transcriptional regulator, biotin operon repressor / biotin---[acetyl-CoA-carboxylase] ligase: HPOKI898_06010.
Biotinyl-5'-AMP => Holo-[carboxylase]. Biotinyl-5'-AMP + Apo-[carboxylase] <=> AMP + Holo-[carboxylase] (R05145, EC 6.3.4.15). Catalysed by BirA family transcriptional regulator, biotin operon repressor / biotin---[acetyl-CoA-carboxylase] ligase: HPOKI898_06010.

Modules complete in this genome
Biotin biosynthesis, pimeloyl-ACP/CoA => biotin (M00123)
